Model Exported from COBRA Toolbox (emilpaulitz/PCM): Fructose and mannose metabolism
Organism: an organism or community that the file does not name
9 reactions and 24 genes.

1. D-glyceraldehyde-3-phosphate aldose-ketose-isomerase, EC 5.3.1.1
   Glyceraldehyde 3-phosphate ⇌ Dihydroxyacetone phosphate  (chloroplast)
   Genes: TAV2_LOCUS14668 or lcl_OU466860.2_prot_CAH2061636.1_2770

2. ATP:D-fructose 6-phosphotransferase, EC 2.7.1.1, 2.7.1.4
   Adenosine 5-triphosphate + H+, proton + D-Fructose → Adenosine 5-diphosphate + D-Fructose 6-phosphate  (chloroplast)
   Genes: At1g66430

3. ATP:D-fructose-6-phosphate 1-phosphotransferase, EC 2.7.1.11
   Adenosine 5-triphosphate + H+, proton + D-Fructose 6-phosphate → Adenosine 5-diphosphate + Fructose 1,6-bisphosphate  (chloroplast)
   Genes: TAV2_LOCUS14818 or lcl_OU466858.1_prot_CAH2043990.1_509 or lcl_OU466860.2_prot_CAH2061511.1_2645

4. D-mannose-6-phosphate aldose-ketose-isomerase, EC 5.3.1.8
   2 H+, proton + D-Mannose 6-phosphate ⇌ D-Fructose 6-phosphate  (chloroplast)
   Genes: Potri.004G099100 or Potri.017G115500
   Note: Evidence and GPR from Uniprot or BRENDA

5. D-mannose 6-phosphate 1,6-phosphomutase, EC 5.4.2.8
   2 H+, proton + D-Mannose 6-phosphate ⇌ D-Mannose 1-phosphate  (chloroplast)
   Genes: GRMZM2G067908_T02.CDS or GRMZM2G069676_T02.CDS or GRMZM2G067908_T01.CDS or GRMZM2G069676_T03.CDS or GRMZM2G069676_T01.CDS
   Note: Evidence and GPR from Uniprot or BRENDA

6. GTP:alpha-D-mannose-1-phosphate guanylyltransferase, EC 2.7.7.13
   Guanosine triphosphate + H+, proton + D-Mannose 1-phosphate → Diphosphate, Pyrophosphate + GDP-mannose  (chloroplast)
   Note: Imported from aragem model, gpr from Uniprot

7. GDP-alpha-D-mannose 4,6-hydro-lyase (GDP-4-dehydro-alpha-D-rhamnose-forming);, EC 4.2.1.47
   GDP-mannose → H2O, water + GDP-4-dehydro-6-deoxy-D-mannose  (chloroplast)
   Genes: Potri.005G116200 or Potri.007G013900 or At5g66280
   Note: Evidence and GPR from Uniprot or BRENDA

8. GDP-L-fucose:NADP+ 4-oxidoreductase (3,5-epimerizing), EC 1.1.1.271
   NADPH + H+, proton + GDP-4-dehydro-6-deoxy-D-mannose → NADP+ + GDP-L-fucose  (chloroplast)
   Genes: A0A7G2DUG9
   Note: Imported from aragem model, gpr from Uniprot

9. GDP:D-mannose-1-phosphate guanylyltransferase, EC 2.7.7.22
   Guanosine diphosphate + H+, proton + D-Mannose 1-phosphate → Orthophosphate + GDP-mannose  (chloroplast)
   Genes: Potri.008G060100 or Potri.010G198800 or Potri.008G006700 or Potri.006G090300 or Potri.001G355600 or Potri.011G087200 or Potri.017G126100
   Note: Evidence and GPR from Uniprot or BRENDA